One subsystem of E. coli iJR904 (bioasp/meneco-pp), a genome-scale metabolic model of an organism or community that the file does not name: 14 reactions.
The model file names no subsystems; reactions are grouped by the subsystem or pathway that their identifiers have in BiGG, VMH, KEGG or MetaCyc, so a group may be only a fragment of its pathway.

1. Cardiolipin Synthase (E.coli)
   0.04 Phosphatidylglycerol (Ecoli) ⇌ Glycerol + 0.02 Cardiolipin (Ecoli)  (cytosol)

2. Phosphatidylserine decarboxylase (Ecoli), EC 4.1.1.65
   H+ + 0.02 Phosphatidylserine (Ecoli) → CO2 + 0.02 Phosphatidylethanolamine (ecoli)  (cytosol)

3. Acetyl-CoA ACP transacylase, EC 2.3.1.-, 2.3.1.179, 2.3.1.180
   ACP + Acetyl-CoA ⇌ Acetyl-ACP + CoA  (cytosol)

4. Beta-ketoacyl-ACP synthase, EC 2.3.1.-, 2.3.1.179, 2.3.1.180
   Acetyl-ACP + H+ + Malonyl-[acyl-carrier protein] → CO2 + ACP + Acetoacetyl-ACP  (cytosol)

5. Malonyl-CoA-ACP transacylase, EC 2.3.1.-, 2.3.1.0, 2.3.1.39
   ACP + Malonyl CoA C24H33N7O19P3S ⇌ Malonyl-[acyl-carrier protein] + CoA  (cytosol)

6. Fatty acid biosynthesis (n-C12:0)
   Acetoacetyl-ACP + 14 H+ + 4 Malonyl-[acyl-carrier protein] + 10 NADPH → 4 CO2 + 10 NADP+ + 5 H2O + Dodecanoyl-ACP (n-C12:0ACP) + 4 ACP  (cytosol)

7. 3-hydroxy-myristoyl-ACP synthesis
   Dodecanoyl-ACP (n-C12:0ACP) + 2 H+ + Malonyl-[acyl-carrier protein] + NADPH → CO2 + (R)-3-Hydroxytetradecanoyl-[acyl-carrier protein] + NADP+ + ACP  (cytosol)

8. Fatty acid biosynthesis (n-C14:1)
   Acetoacetyl-ACP + 16 H+ + 5 Malonyl-[acyl-carrier protein] + 11 NADPH → 5 CO2 + 11 NADP+ + 6 H2O + Cis-tetradec-7-enoyl-[acyl-carrier protein] (n-C14:1) + 5 ACP  (cytosol)

9. Phosphatidic acid synthase (Ecoli)
   Glycerol 3-phosphate + 0.14 Cis-hexadec-9-enoyl-[acyl-carrier protein] (n-C16:1) + 0.04 Myristoyl-ACP (n-C14:0ACP) + Cis-octadec-11-enoyl-[acyl-carrier protein] (n-C18:1) + 0.72 Palmitoyl-ACP (n-C16:0ACP) + 0.1 Cis-tetradec-7-enoyl-[acyl-carrier protein] (n-C14:1) → 0.02 Phosphatidate (E.coli) + 2 ACP  (cytosol)

10. CDP-Diacylglycerol synthetase (Ecoli)
   CTP C9H12N3O14P3 + H+ + 0.02 Phosphatidate (E.coli) ⇌ 0.02 CDPdiacylglycerol (E coli) + Diphosphate  (cytosol)

11. CDP-Diacylglycerol pyrophostatase (Ecoli)
   0.02 CDPdiacylglycerol (E coli) + H2O → 0.02 Phosphatidate (E.coli) + 2 H+ + CMP C9H12N3O8P  (cytosol)

12. Phosphatidylglycerol synthase (Ecoli)
   0.02 CDPdiacylglycerol (E coli) + Glycerol 3-phosphate ⇌ H+ + 0.02 Phosphatidylglycerophosphate (Ecoli) + CMP C9H12N3O8P  (cytosol)

13. Fatty acid biosynthesis (n-C16:1)
   Acetoacetyl-ACP + 19 H+ + 6 Malonyl-[acyl-carrier protein] + 13 NADPH → 6 CO2 + 13 NADP+ + 7 H2O + Cis-hexadec-9-enoyl-[acyl-carrier protein] (n-C16:1) + 6 ACP  (cytosol)

14. Beta-ketoacyl-ACP synthase (2), EC 2.3.1.180
   Acetyl-CoA + H+ + Malonyl-[acyl-carrier protein] → CO2 + CoA + Acetoacetyl-ACP  (cytosol)

Subsystem: Membrane Lipid Metabolism